Metabolic pathways - Sporosarcina sp. ANT_H38 (part 5 of 5)
KEGG pathway spoh01100
Organism: Sporosarcina sp. ANT_H38 (Prokaryotes > Bacteria > Bacilli > Sporosarcina)
The steps and any description are KEGG's general ones. This genome's genes are matched to them by orthology.
Only part of this genome's gene assignments is listed here.

## Further reactions
- 2,5-Dioxopentanoate <=> 2-Oxoglutarate. 2,5-Dioxopentanoate + NAD+ + H2O <=> 2-Oxoglutarate + NADH + H+ (R11768, EC 1.2.1.-). Catalysed by alpha-ketoglutaric semialdehyde dehydrogenase: GGGNBK_16200.
- L-Arabinose <=> L-Ribulose (R01761, EC 5.3.1.4). Catalysed by L-arabinose isomerase: araA (GGGNBK_13170).
- O-Succinyl-L-homoserine <=> 2-Oxobutanoate. O-Succinyl-L-homoserine + H2O <=> 2-Oxobutanoate + Succinate + Ammonia (R00999, EC 2.5.1.48). Catalysed by cystathionine gamma-synthase: metC.
- O-Succinyl-L-homoserine <=> L-Homocysteine. O-Succinyl-L-homoserine + Hydrogen sulfide <=> L-Homocysteine + Succinate (R01288, EC 2.5.1.48). Catalysed by cystathionine gamma-synthase: metC.
- (Indol-3-yl)acetamide <=> Indole-3-acetate. (Indol-3-yl)acetamide + H2O <=> Indole-3-acetate + Ammonia (R03096, EC 3.5.1.4). Catalysed by amidase: gatA.
- L-Formylkynurenine <=> Formylanthranilate. L-Formylkynurenine + H2O <=> Formylanthranilate + L-Alanine (R03936, EC 3.7.1.3). Catalysed by kynureninase: kynU.
- Formylanthranilate <=> Anthranilate. Formylanthranilate + H2O <=> Formate + Anthranilate (R00988, EC 3.5.1.9). Catalysed by arylformamidase: GGGNBK_17125.
- Anthranilate <=> L-Kynurenine. L-Kynurenine + H2O <=> Anthranilate + L-Alanine (R00987, EC 3.7.1.3). Catalysed by kynureninase: kynU.
- 3-Hydroxyanthranilate <=> Cinnavalininate. 2 3-Hydroxyanthranilate + 4 Oxygen <=> Cinnavalininate + 2 Superoxide + 2 Hydrogen peroxide + 2 H+ (R02670, EC 1.11.1.6). Catalysed by catalase: katE (GGGNBK_11195), katE (GGGNBK_16320), katE (GGGNBK_17080), katE (GGGNBK_17655).
- Nicotinate D-ribonucleotide <=> Nicotinate. Nicotinate D-ribonucleotide + Diphosphate + ADP + Orthophosphate <=> Nicotinate + 5-Phospho-alpha-D-ribose 1-diphosphate + ATP + H2O + H+ (R01724, EC 6.3.4.21). Catalysed by nicotinate phosphoribosyltransferase: pncB (GGGNBK_19355), pncB (GGGNBK_20990).
- Nicotinate D-ribonucleoside <=> Nicotinate. Nicotinate D-ribonucleoside + Orthophosphate <=> Nicotinate + alpha-D-Ribose 1-phosphate + H+ (R02295, EC 2.4.2.1). Catalysed by purine-nucleoside phosphorylase: xapA; purine-nucleoside phosphorylase: deoD.
- NAD+ <=> NADP+. ATP + NAD+ <=> ADP + NADP+ (R00104, EC 2.7.1.23). Catalysed by NAD+ kinase: nadK (GGGNBK_06680), nadK (GGGNBK_15785).
- dGDP <=> dGTP. dGTP + Pyruvate <=> dGDP + Phosphoenolpyruvate (R01858, EC 2.7.1.40). Catalysed by pyruvate kinase: pyk.
- dGDP <=> dGMP. ATP + dGMP <=> ADP + dGDP (R02090, EC 2.7.4.8). Catalysed by guanylate kinase: gmk.
- dCDP <=> dCMP. ATP + dCMP <=> ADP + dCDP (R01665, EC 2.7.4.25). Catalysed by CMP/dCMP kinase: cmk.
- 4-Methyl-2-oxopentanoate <=> L-Leucine. L-Leucine + H2O + NAD+ <=> 4-Methyl-2-oxopentanoate + Ammonia + NADH + H+ (R01088, EC 1.4.1.9). Catalysed by leucine dehydrogenase: gdhA.
- Links Enzyme N6-(lipoyl)lysine + 4-Methyl-2-oxopentanoate and [Dihydrolipoyllysine-residue (2-methylpropanoyl)transferase] S-(3-methylbutanoyl)dihydrolipoyllysine. 4-Methyl-2-oxopentanoate + Enzyme N6-(lipoyl)lysine <=> [Dihydrolipoyllysine-residue (2-methylpropanoyl)transferase] S-(3-methylbutanoyl)dihydrolipoyllysine + CO2 (R01702, EC 1.2.4.4). Catalysed by 2-oxoisovalerate dehydrogenase E1 component subunit alpha: pdhA, acoA; 2-oxoisovalerate dehydrogenase E1 component subunit beta: acoB.
- L-Alanine <=> Pyruvate. L-Alanine + NAD+ + H2O <=> Pyruvate + Ammonia + NADH + H+ (R00396, EC 1.4.1.1). Catalysed by alanine dehydrogenase: ald (GGGNBK_15745).
- L-Alanine <=> D-Alanine (R00401, EC 5.1.1.1). Catalysed by alanine racemase: alr (GGGNBK_21835).
- 2,3-Dihydroxytoluene <=> 2-Hydroxy-6-keto-2,4-heptadienoate. 2,3-Dihydroxytoluene + Oxygen <=> 2-Hydroxy-6-keto-2,4-heptadienoate (R04089, EC 1.13.11.2). Catalysed by catechol 2,3-dioxygenase: catE.
- Formate <=> CO2. Formate + NAD+ <=> H+ + CO2 + NADH (R00519, EC 1.17.1.9). Catalysed by formate dehydrogenase major subunit: fdhF (GGGNBK_13005).
- 4-Guanidinobutanamide <=> 4-Guanidinobutanoate. 4-Guanidinobutanamide + H2O <=> 4-Guanidinobutanoate + Ammonia (R03180, EC 3.5.1.4). Catalysed by amidase: gatA.
- D-Arginine <=> 5-Guanidino-2-oxopentanoate. D-Arginine + 2-Oxo acid <=> 5-Guanidino-2-oxopentanoate + D-Amino acid (R02924, EC 2.6.1.21). Catalysed by D-alanine transaminase: dat.
- Indole <=> L-Tryptophan. L-Serine + Indole <=> L-Tryptophan + H2O (R00674, EC 4.2.1.20). Catalysed by tryptophan synthase alpha chain: trpA.
- Pyridoxamine phosphate <=> Pyridoxamine. ATP + Pyridoxamine <=> ADP + Pyridoxamine phosphate (R02493, EC 2.7.1.35). Catalysed by pyridoxine kinase: thiD.
- D-Gluconic acid <=> 6-Phospho-D-gluconate. ATP + D-Gluconic acid <=> ADP + 6-Phospho-D-gluconate (R01737, EC 2.7.1.12). Catalysed by gluconokinase: gntK (GGGNBK_21105).
- O-Phospho-L-serine <=> L-Cysteine. O-Phospho-L-serine + Hydrogen sulfide <=> L-Cysteine + Orthophosphate (R07274, EC 2.5.1.47). Catalysed by cysteine synthase: cysK.
- N-Formyl-4-amino-5-aminomethyl-2-methylpyrimidine <=> 4-Amino-5-aminomethyl-2-methylpyrimidine. N-Formyl-4-amino-5-aminomethyl-2-methylpyrimidine + H2O <=> 4-Amino-5-aminomethyl-2-methylpyrimidine + Formate (R11313, EC 3.5.1.-). Catalysed by formylaminopyrimidine deformylase: GGGNBK_00565.
- Thymine <=> Thymidine. Thymidine + Orthophosphate <=> Thymine + 2-Deoxy-D-ribose 1-phosphate (R01570, EC 2.4.2.2). Catalysed by pyrimidine-nucleoside phosphorylase: deoA.
- Thymidine <=> dTMP. ATP + Thymidine <=> ADP + dTMP (R01567, EC 2.7.1.21). Catalysed by thymidine kinase: tdk (GGGNBK_03735).
- 3-Hydroxypimeloyl-CoA <=> 3-Oxopimeloyl-CoA. 3-Hydroxypimeloyl-CoA + NAD+ <=> 3-Oxopimeloyl-CoA + NADH + H+ (R05305, EC 1.1.1.35). Catalysed by 3-hydroxyacyl-CoA dehydrogenase: fadB.
- 3-Oxopimeloyl-CoA <=> Glutaryl-CoA. 3-Oxopimeloyl-CoA + CoA <=> Glutaryl-CoA + Acetyl-CoA (R05586, EC 2.3.1.16). Catalysed by acetyl-CoA acyltransferase: paaJ.
- Biotin <=> Biotinyl-5'-AMP. ATP + Biotin <=> Diphosphate + Biotinyl-5'-AMP (R01074, EC 6.3.4.15). Catalysed by BirA family transcriptional regulator, biotin operon repressor / biotin---[acetyl-CoA-carboxylase] ligase: birA (GGGNBK_10050).
- Biotinyl-5'-AMP <=> Holo-[carboxylase]. Biotinyl-5'-AMP + Apo-[carboxylase] <=> AMP + Holo-[carboxylase] (R05145, EC 6.3.4.15). Catalysed by BirA family transcriptional regulator, biotin operon repressor / biotin---[acetyl-CoA-carboxylase] ligase: birA.
- Allantoate <=> (S)-Ureidoglycine. Allantoate + H2O <=> (S)-Ureidoglycine + Ammonia + CO2 (R02423, EC 3.5.3.9). Catalysed by allantoate deiminase: allC (GGGNBK_13560).
- (S)-Ureidoglycine <=> (S)-Ureidoglycolate. (S)-Ureidoglycine + H2O <=> (S)-Ureidoglycolate + Ammonia (R05554, EC 3.5.3.26). Catalysed by (S)-ureidoglycine aminohydrolase: allE (GGGNBK_13555).
- Urea <=> HCO3-. Urea + 2 H2O <=> HCO3- + 2 Ammonia (R13420, EC 3.5.1.5). Catalysed by urease subunit alpha: ureC (GGGNBK_00775).
- N-Acetylneuraminate <=> N-Acetyl-D-mannosamine. N-Acetylneuraminate <=> N-Acetyl-D-mannosamine + Pyruvate (R01811, EC 4.1.3.3). Catalysed by N-acetylneuraminate lyase: dapA (GGGNBK_09650).
- Reduced FMN <=> FMN. Reduced FMN + NADP+ <=> FMN + NADPH + H+ (R05706, EC 1.5.1.38). Catalysed by FMN reductase: ssuE.
- L-Ribulose 5-phosphate <=> L-Ribulose. ATP + L-Ribulose <=> ADP + L-Ribulose 5-phosphate (R02439, EC 2.7.1.16). Catalysed by L-ribulokinase: GGGNBK_13175.
- Propanoate <=> Propanoyl-CoA. ATP + Propanoate + CoA <=> AMP + Diphosphate + Propanoyl-CoA (R00925, EC 6.2.1.1). Catalysed by acetyl-CoA synthetase: acs, acsA.
- Propanoate <=> Propanoyl phosphate. ATP + Propanoate <=> ADP + Propanoyl phosphate (R01353, EC 2.7.2.1). Catalysed by acetate kinase: ackA.
- D-Tagatose 6-phosphate <=> D-Tagatose 1,6-bisphosphate. D-Tagatose 6-phosphate + ATP <=> D-Tagatose 1,6-bisphosphate + ADP (R03236, EC 2.7.1.11). Catalysed by 6-phosphofructokinase 1: pfkA.
- D-Tagatose 1,6-bisphosphate <=> D-Glyceraldehyde 3-phosphate. D-Tagatose 1,6-bisphosphate <=> Glycerone phosphate + D-Glyceraldehyde 3-phosphate (R01069, EC 4.1.2.40). Catalysed by tagatose 1,6-diphosphate aldolase GatY/KbaY: gatY (GGGNBK_13255).
- D-Tagatose 6-phosphate <=> D-Tagatose 1,6-bisphosphate. CTP + D-Tagatose 6-phosphate <=> CDP + D-Tagatose 1,6-bisphosphate (R03237, EC 2.7.1.11). Catalysed by 6-phosphofructokinase 1: pfkA.
- D-Tagatose 6-phosphate <=> D-Tagatose 1,6-bisphosphate. UTP + D-Tagatose 6-phosphate <=> UDP + D-Tagatose 1,6-bisphosphate (R03238, EC 2.7.1.11). Catalysed by 6-phosphofructokinase 1: pfkA.
- D-Tagatose 6-phosphate <=> D-Tagatose 1,6-bisphosphate. ITP + D-Tagatose 6-phosphate <=> IDP + D-Tagatose 1,6-bisphosphate (R03239, EC 2.7.1.11). Catalysed by 6-phosphofructokinase 1: pfkA.
- myo-Inositol 4-phosphate <=> myo-Inositol. myo-Inositol 4-phosphate + H2O <=> myo-Inositol + Orthophosphate (R01186, EC 3.1.3.25). Catalysed by myo-inositol-1(or 4)-monophosphatase: suhB.
- Putrescine <=> N-Acetylputrescine. Acetyl-CoA + Putrescine <=> CoA + N-Acetylputrescine (R01154, EC 2.3.1.57). Catalysed by diamine N-acetyltransferase: rimI (GGGNBK_09200).
- Agmatine <=> N1-[(S)-3-amino-3-carboxypropyl]agmatine. N1-[(S)-3-amino-3-carboxypropyl]agmatine + NADP+ + H2O <=> Agmatine + L-Aspartate 4-semialdehyde + NADPH + H+ (R13291, EC 1.5.1.55). Catalysed by carboxyaminopropylagmatine dehydrogenase: lys9 (GGGNBK_12960).
- N1-[(S)-3-amino-3-carboxypropyl]agmatine <=> N1-(3-Aminopropyl)agmatine. N1-[(S)-3-amino-3-carboxypropyl]agmatine <=> N1-(3-Aminopropyl)agmatine + CO2 (R13284, EC 4.1.1.127). Catalysed by carboxyaminopropylagmatine decarboxylase: nspC (GGGNBK_12965).
- 5-Hydroxy-N-formylkynurenine <=> 5-Hydroxykynurenine. 5-Hydroxy-N-formylkynurenine + H2O <=> 5-Hydroxykynurenine + Formate (R04911, EC 3.5.1.9). Catalysed by arylformamidase: GGGNBK_17125.
- 3,4-Dihydroxymandelaldehyde <=> 3,4-Dihydroxyphenylethyleneglycol. 3,4-Dihydroxyphenylethyleneglycol + NAD+ <=> 3,4-Dihydroxymandelaldehyde + NADH + H+ (R04880, EC 1.1.1.1). Catalysed by alcohol dehydrogenase, propanol-preferring: adhP.
- L-Glutamate 5-semialdehyde <=> L-Glutamate. L-Glutamate 5-semialdehyde + NAD+ + H2O <=> L-Glutamate + NADH + H+ (R00245, EC 1.2.1.88). Catalysed by 1-pyrroline-5-carboxylate dehydrogenase: pruA.
- 3'-Phosphoadenylyl sulfate <=> Adenylyl sulfate. 3'-Phosphoadenylyl sulfate + H2O <=> Adenylyl sulfate + Orthophosphate (R00508, EC 3.1.3.7). Catalysed by bifunctional oligoribonuclease and PAP phosphatase NrnA: nrnA (GGGNBK_15720).
- D-Galactose <=> D-Tagatose (R13545, EC 5.3.1.4). Catalysed by L-arabinose isomerase: araA.
- sn-Glycerol 3-phosphate <=> Glycerone phosphate. sn-Glycerol 3-phosphate + NAD+ <=> Glycerone phosphate + NADH + H+ (R00842, EC 1.1.1.94). Catalysed by glycerol-3-phosphate dehydrogenase (NAD(P)+): gpsA (GGGNBK_09895).
- sn-Glycerol 3-phosphate <=> Glycerone phosphate. sn-Glycerol 3-phosphate + NADP+ <=> Glycerone phosphate + NADPH + H+ (R00844, EC 1.1.1.94). Catalysed by glycerol-3-phosphate dehydrogenase (NAD(P)+): gpsA.
- sn-Glycerol 3-phosphate <=> Glycerol. ATP + Glycerol <=> ADP + sn-Glycerol 3-phosphate (R00847, EC 2.7.1.30). Catalysed by glycerol kinase: glpK (GGGNBK_08225), glpK (GGGNBK_09220).
- sn-Glycerol 3-phosphate <=> Glycerone phosphate. sn-Glycerol 3-phosphate + FAD <=> Glycerone phosphate + FADH2 (R00848, EC 1.1.5.3). Catalysed by glycerol-3-phosphate dehydrogenase: glpA (GGGNBK_09205).
- sn-Glycerol 3-phosphate <=> 1-Acyl-sn-glycerol 3-phosphate. Acyl phosphate + sn-Glycerol 3-phosphate <=> 1-Acyl-sn-glycerol 3-phosphate + Orthophosphate (R12241, EC 2.3.1.275). Catalysed by acyl phosphate:glycerol-3-phosphate acyltransferase: plsY (GGGNBK_02750), plsY (GGGNBK_05040), plsY (GGGNBK_12355).
- 1,2-Diacyl-sn-glycerol <=> Phosphatidate. ATP + 1,2-Diacyl-sn-glycerol <=> ADP + Phosphatidate (R02240, EC 2.7.1.107). Catalysed by diacylglycerol kinase (ATP): lCB5 (GGGNBK_20795).
- Diglucosyldiacylglycerol <=> Glycerophosphoglycoglycerolipid. Phosphatidylglycerol + Diglucosyldiacylglycerol <=> 1,2-Diacyl-sn-glycerol + Glycerophosphoglycoglycerolipid (R05081, EC 2.7.8.20). Catalysed by lipoteichoic acid synthase: mdoB (GGGNBK_10370).
- alpha-Kojibiosyldiacylglycerol <=> Glycerophosphoglycoglycerolipid. Phosphatidylglycerol + alpha-Kojibiosyldiacylglycerol <=> 1,2-Diacyl-sn-glycerol + Glycerophosphoglycoglycerolipid (R10849, EC 2.7.8.20). Catalysed by lipoteichoic acid synthase: mdoB.
- N-Acetyl-D-glucosamine 6-phosphate <=> D-Glucosamine 6-phosphate. N-Acetyl-D-glucosamine 6-phosphate + H2O <=> D-Glucosamine 6-phosphate + Acetate (R02059, EC 3.5.1.25). Catalysed by N-acetylglucosamine-6-phosphate deacetylase: nagA (GGGNBK_13245), nagA (GGGNBK_14815).
- N-Acetyl-D-glucosamine 6-phosphate <=> N-Acetyl-D-mannosamine 6-phosphate (R02087, EC 5.1.3.9). Catalysed by N-acylglucosamine-6-phosphate 2-epimerase: nanE (GGGNBK_09660).
- N-Acetyl-D-glucosamine 6-phosphate <=> N-Acetylmuramic acid 6-phosphate. (R)-Lactate + N-Acetyl-D-glucosamine 6-phosphate <=> N-Acetylmuramic acid 6-phosphate + H2O (R08555, EC 4.2.1.126). Catalysed by N-acetylmuramic acid 6-phosphate etherase: murQ (GGGNBK_05400).
- Globotriaosylceramide <=> Globoside. H2O + Globoside <=> N-Acetyl-D-galactosamine + Globotriaosylceramide (R05963, EC 3.2.1.52). Catalysed by hexosaminidase: GGGNBK_22840.
- GM3 <=> GM2. GM2 + H2O <=> GM3 + N-Acetyl-D-galactosamine (R06004, EC 3.2.1.52). Catalysed by hexosaminidase: GGGNBK_22840.
- CDP-diacylglycerol <=> Phosphatidylglycerophosphate. CDP-diacylglycerol + sn-Glycerol 3-phosphate <=> CMP + Phosphatidylglycerophosphate (R01801, EC 2.7.8.5). Catalysed by CDP-diacylglycerol---glycerol-3-phosphate 3-phosphatidyltransferase: pgsA (GGGNBK_08170).
- Phosphatidylglycerophosphate <=> Phosphatidylglycerol. Phosphatidylglycerophosphate + H2O <=> Phosphatidylglycerol + Orthophosphate (R02029, EC 3.1.3.27). Catalysed by phosphatidylglycerophosphatase: yqeG (GGGNBK_14325).
- Cardiolipin <=> Phosphatidylglycerol. 2 Phosphatidylglycerol <=> Cardiolipin + Glycerol (R07390, EC 2.7.8.-). Catalysed by cardiolipin synthase A/B: cls (GGGNBK_21940).
- D-Ornithine <=> 5-Amino-2-oxopentanoic acid. D-Ornithine + 2-Oxo acid <=> 5-Amino-2-oxopentanoic acid + D-Amino acid (R02459, EC 2.6.1.21). Catalysed by D-alanine transaminase: dat.
- Lactosylceramide sulfate <=> Gangliotriaosylceramide-II3 sulfate. Gangliotriaosylceramide-II3 sulfate + H2O <=> Lactosylceramide sulfate + N-Acetyl-D-galactosamine (R12963, EC 3.2.1.52). Catalysed by hexosaminidase: GGGNBK_22840.
- Glutathione <=> Cys-Gly. Glutathione + H2O <=> Cys-Gly + L-Glutamate (R00494, EC 3.4.19.13). Catalysed by gamma-glutamyltranspeptidase / glutathione hydrolase: ggt (GGGNBK_04000).
- Glutathione <=> (5-L-Glutamyl)-L-amino acid. Glutathione + L-Amino acid <=> Cys-Gly + (5-L-Glutamyl)-L-amino acid (R01262, EC 2.3.2.2). Catalysed by gamma-glutamyltranspeptidase / glutathione hydrolase: ggt.
- R-S-Glutathione <=> R-S-Cysteinylglycine. R-S-Glutathione + H2O <=> R-S-Cysteinylglycine + L-Glutamate (R03916, EC 2.3.2.2). Catalysed by gamma-glutamyltranspeptidase / glutathione hydrolase: ggt.
- Glutathione disulfide <=> Glutathione. Hydrogen peroxide + 2 Glutathione <=> Glutathione disulfide + 2 H2O (R00274, EC 1.11.1.9). Catalysed by glutathione peroxidase: GGGNBK_01365.
- 4-Hydroxy-2-oxoglutarate <=> Glyoxylate. 4-Hydroxy-2-oxoglutarate <=> Pyruvate + Glyoxylate (R00470, EC 4.1.3.42). Catalysed by 2-dehydro-3-deoxyphosphogluconate aldolase / (4S)-4-hydroxy-2-oxoglutarate aldolase: eda.
- L-Asparagine <=> L-Aspartate. L-Asparagine + H2O <=> L-Aspartate + Ammonia (R00485, EC 3.5.1.1). Catalysed by L-asparaginase: ansA (GGGNBK_09850).
- L-Asparagine <=> L-Aspartate. ATP + L-Aspartate + L-Glutamine + H2O <=> AMP + Diphosphate + L-Asparagine + L-Glutamate (R00578, EC 6.3.5.4). Catalysed by asparagine synthase (glutamine-hydrolysing): asnB (GGGNBK_12045).
- ITP <=> IMP. ITP + H2O <=> IMP + Diphosphate (R00720, EC 3.6.1.66). Catalysed by XTP/dITP diphosphohydrolase: rdgB.
- ITP <=> IDP. ATP + IDP <=> ADP + ITP (R00722, EC 2.7.4.6). Catalysed by nucleoside-diphosphate kinase: ndk.
- Ethanol <=> Acetaldehyde. Ethanol + NAD+ <=> Acetaldehyde + NADH + H+ (R00754, EC 1.1.1.1). Catalysed by alcohol dehydrogenase, propanol-preferring: adhP.
- Maltose 6'-phosphate <=> D-Glucose 6-phosphate. H2O + Maltose 6'-phosphate <=> D-Glucose + D-Glucose 6-phosphate (R00838, EC 3.2.1.122). Catalysed by maltose-6'-phosphate glucosidase: GGGNBK_00380.
- ADP-ribose <=> D-Ribose 5-phosphate. ADP-ribose + H2O <=> AMP + D-Ribose 5-phosphate (R01054, EC 3.6.1.13, 3.6.1.-). Catalysed by ADP-ribose diphosphatase: mutT (GGGNBK_09680).
- Butanoylphosphate <=> Butanoyl-CoA. Butanoyl-CoA + Orthophosphate <=> CoA + Butanoylphosphate (R01174, EC 2.3.1.19). Catalysed by phosphate butyryltransferase: yqiS (GGGNBK_10780).
- O-Acetyl-L-homoserine <=> L-Homocysteine. O-Acetyl-L-homoserine + Hydrogen sulfide <=> L-Homocysteine + Acetate (R01287, EC 2.5.1.49). Catalysed by O-acetylhomoserine (thiol)-lyase: mET17.
- Acyl-[acyl-carrier protein] <=> trans-2,3-Dehydroacyl-[acyl-carrier protein]. Acyl-[acyl-carrier protein] + NADP+ <=> trans-2,3-Dehydroacyl-[acyl-carrier protein] + NADPH + H+ (R01404, EC 1.3.1.10, 1.3.1.104). Catalysed by enoyl-[acyl-carrier protein] reductase I: fabI; enoyl-[acyl-carrier protein] reductase III: fabL.
- Cob(I)alamin <=> Cobamide coenzyme. ATP + Cob(I)alamin <=> Triphosphate + Cobamide coenzyme (R01492, EC 2.5.1.17). Catalysed by cob(I)alamin adenosyltransferase: pduO.
- Deoxycytidine <=> dCMP. ATP + Deoxycytidine <=> ADP + dCMP (R01666, EC 2.7.1.74). Catalysed by deoxyadenosine/deoxycytidine kinase: dck.
- Butanoylphosphate <=> Butanoic acid. ATP + Butanoic acid <=> ADP + Butanoylphosphate (R01688, EC 2.7.2.7). Catalysed by butyrate kinase: buk (GGGNBK_10790).
- (R)-S-Lactoylglutathione <=> (R)-Lactate. (R)-S-Lactoylglutathione + H2O <=> Glutathione + (R)-Lactate (R01736, EC 3.1.2.6). Catalysed by hydroxyacylglutathione hydrolase: gloB (GGGNBK_10385).
- O-Acetyl-L-homoserine <=> L-Homoserine. Acetyl-CoA + L-Homoserine <=> CoA + O-Acetyl-L-homoserine (R01776, EC 2.3.1.31). Catalysed by homoserine O-acetyltransferase/O-succinyltransferase: GGGNBK_02760; homoserine O-succinyltransferase/O-acetyltransferase: metA.
- O-Acetyl-L-homoserine <=> L-Homocysteine. O-Acetyl-L-homoserine + Thiosulfate + Thioredoxin + H+ <=> L-Homocysteine + Sulfite + Thioredoxin disulfide + Acetate (R02026). Catalysed by cystathionine gamma-synthase: metC; O-acetylhomoserine (thiol)-lyase: mET17.
- (S)-Lactaldehyde <=> Methylglyoxal. (S)-Lactaldehyde + NADP+ <=> Methylglyoxal + NADPH + H+ (R02260, EC 1.1.1.283). Catalysed by methylglyoxal/glyoxal reductase: aRA1 (GGGNBK_16350), aRA1 (GGGNBK_20135).
- Nicotinamide-beta-riboside <=> Nicotinamide. Nicotinamide-beta-riboside + Orthophosphate <=> Nicotinamide + alpha-D-Ribose 1-phosphate (R02294, EC 2.4.2.1). Catalysed by purine-nucleoside phosphorylase: xapA; purine-nucleoside phosphorylase: deoD.
- Deoxycytidine <=> Deoxyuridine. Deoxycytidine + H2O <=> Deoxyuridine + Ammonia (R02485, EC 3.5.4.5). Catalysed by cytidine deaminase: cdd.
- Deoxyuridine <=> dUMP. ATP + Deoxyuridine <=> ADP + dUMP (R02099, EC 2.7.1.21). Catalysed by thymidine kinase: tdk.
- Deoxyuridine <=> Uracil. Deoxyuridine + Orthophosphate <=> Uracil + 2-Deoxy-D-ribose 1-phosphate (R02484, EC 2.4.2.2, 2.4.2.1). Catalysed by pyrimidine-nucleoside phosphorylase: deoA; purine-nucleoside phosphorylase: xapA; purine-nucleoside phosphorylase: deoD.
- 2-Deoxy-D-ribose 1-phosphate <=> 2-Deoxy-D-ribose 5-phosphate (R02749, EC 5.4.2.7). Catalysed by phosphopentomutase: deoB.
- 2-Deoxy-D-ribose 5-phosphate <=> D-Glyceraldehyde 3-phosphate. 2-Deoxy-D-ribose 5-phosphate <=> D-Glyceraldehyde 3-phosphate + Acetaldehyde (R01066, EC 4.1.2.4). Catalysed by deoxyribose-phosphate aldolase: deoC (GGGNBK_14130).
- UDP-N-acetylmuramoyl-L-alanine <=> UDP-N-acetylmuramoyl-L-alanyl-D-glutamate. ATP + UDP-N-acetylmuramoyl-L-alanine + D-Glutamate <=> ADP + Orthophosphate + UDP-N-acetylmuramoyl-L-alanyl-D-glutamate (R02783, EC 6.3.2.9). Catalysed by UDP-N-acetylmuramoylalanine--D-glutamate ligase: murD (GGGNBK_07330).
- UDPMurNAc(oyl-L-Ala-D-gamma-Glu-L-Lys-D-Ala-D-Ala) <=> MurAc(oyl-L-Ala-D-gamma-Glu-L-Lys-D-Ala-D-Ala)-diphospho-undecaprenol. UDPMurNAc(oyl-L-Ala-D-gamma-Glu-L-Lys-D-Ala-D-Ala) + di-trans,poly-cis-Undecaprenyl phosphate <=> UMP + MurAc(oyl-L-Ala-D-gamma-Glu-L-Lys-D-Ala-D-Ala)-diphospho-undecaprenol (R05629, EC 2.7.8.13). Catalysed by phospho-N-acetylmuramoyl-pentapeptide-transferase: mraY.
- MurAc(oyl-L-Ala-D-gamma-Glu-L-Lys-D-Ala-D-Ala)-diphospho-undecaprenol <=> Undecaprenyl-diphospho-N-acetylmuramoyl-(N-acetylglucosamine)-L-alanyl-gamma-D-glutamyl-L-lysyl-D-alanyl-D-alanine. MurAc(oyl-L-Ala-D-gamma-Glu-L-Lys-D-Ala-D-Ala)-diphospho-undecaprenol + UDP-N-acetyl-alpha-D-glucosamine <=> Undecaprenyl-diphospho-N-acetylmuramoyl-(N-acetylglucosamine)-L-alanyl-gamma-D-glutamyl-L-lysyl-D-alanyl-D-alanine + UDP (R05662, EC 2.4.1.227). Catalysed by UDP-N-acetylglucosamine--N-acetylmuramyl-(pentapeptide) pyrophosphoryl-undecaprenol N-acetylglucosamine transferase: murG.
- XTP <=> Xanthosine 5'-phosphate. XTP + H2O <=> Xanthosine 5'-phosphate + Diphosphate (R02720, EC 3.6.1.66). Catalysed by XTP/dITP diphosphohydrolase: rdgB.
- Pantetheine <=> Pantetheine 4'-phosphate. ATP + Pantetheine <=> ADP + Pantetheine 4'-phosphate (R02971, EC 2.7.1.33). Catalysed by type III pantothenate kinase: coaX.
- UDP-N-acetylmuramoyl-L-alanine <=> UDP-N-acetylmuramate. ATP + UDP-N-acetylmuramate + L-Alanine <=> ADP + Orthophosphate + UDP-N-acetylmuramoyl-L-alanine (R03193, EC 6.3.2.8). Catalysed by UDP-N-acetylmuramate--alanine ligase: murC (GGGNBK_15950).
- O-Acetyl-L-homoserine <=> L-Cystathionine. O-Acetyl-L-homoserine + L-Cysteine <=> L-Cystathionine + Acetate (R03217, EC 2.5.1.48). Catalysed by cystathionine gamma-synthase: metC.
- 3-Hydroxyphenylacetate <=> 3,4-Dihydroxyphenylacetate. 3-Hydroxyphenylacetate + Oxygen + NADH + H+ <=> 3,4-Dihydroxyphenylacetate + NAD+ + H2O (R03299, EC 1.14.14.9). Catalysed by 4-hydroxyphenylacetate 3-monooxygenase: hpaB.
- 2',3'-Cyclic AMP <=> 3'-AMP. 2',3'-Cyclic AMP + H2O <=> 3'-AMP (R03537, EC 3.1.4.16). Catalysed by 2',3'-cyclic-nucleotide 2'-phosphodiesterase / 3'-nucleotidase: ushA (GGGNBK_05870); 2',3'-cyclic-nucleotide 2'-phosphodiesterase: ymdB (GGGNBK_08190).
- 3'-AMP <=> Adenosine. 3'-AMP + H2O <=> Adenosine + Orthophosphate (R01562, EC 3.1.3.6). Catalysed by 2',3'-cyclic-nucleotide 2'-phosphodiesterase / 3'-nucleotidase: ushA.
- 2',3'-Cyclic UMP <=> 3'-UMP. 2',3'-Cyclic UMP + H2O <=> 3'-UMP (R03538, EC 3.1.4.16). Catalysed by 2',3'-cyclic-nucleotide 2'-phosphodiesterase / 3'-nucleotidase: ushA; 2',3'-cyclic-nucleotide 2'-phosphodiesterase: ymdB.
- 3'-UMP <=> Uridine. 3'-UMP + H2O <=> Uridine + Orthophosphate (R01877, EC 3.1.3.6). Catalysed by 2',3'-cyclic-nucleotide 2'-phosphodiesterase / 3'-nucleotidase: ushA.
- Cyanate <=> Carbamate. Cyanate + H+ + HCO3- <=> CO2 + Carbamate (R03546, EC 4.2.1.104). Catalysed by cyanate lyase: cynS (GGGNBK_01785).
- Carbamate <=> Carbamoyl phosphate. ATP + Carbamate <=> ADP + Carbamoyl phosphate (R01395, EC 6.3.5.5). Catalysed by carbamoyl-phosphate synthase small subunit: carA.
- D-Allose 6-phosphate <=> D-Allulose 6-phosphate (R09030, EC 5.3.1.6). Catalysed by ribose 5-phosphate isomerase B: rpiB.
- L-Selenocysteine <=> L-Alanine + Hydrogen selenide. L-Selenocysteine + Reduced acceptor <=> Hydrogen selenide + L-Alanine + Acceptor (R03599, EC 4.4.1.16). Catalysed by cysteine desulfurase / selenocysteine lyase: csdA (GGGNBK_19080).
- Hydrogen selenide <=> Selenophosphoric acid. ATP + Hydrogen selenide + H2O <=> AMP + Selenophosphoric acid + Orthophosphate (R03595, EC 2.7.9.3). Catalysed by selenide, water dikinase: selD (GGGNBK_11205).
- Selenophosphoric acid <=> L-Selenocysteinyl-tRNA(Sec). L-Seryl-tRNA(Sec) + Selenophosphoric acid <=> L-Selenocysteinyl-tRNA(Sec) + Orthophosphate (R08219, EC 2.9.1.1). Catalysed by L-seryl-tRNA(Ser) seleniumtransferase: dgaE (GGGNBK_16115).
- Phylloquinone <=> Phylloquinol. Phylloquinone + NADH + H+ <=> Phylloquinol + NAD+ (R03816, EC 1.6.5.2). Catalysed by NAD(P)H dehydrogenase (quinone): mdaB; NAD(P)H dehydrogenase (quinone): wrbA.
- Glutaminyl-tRNA <=> L-Glutamyl-tRNA(Gln). Glutaminyl-tRNA + L-Glutamate + Orthophosphate + ADP <=> L-Glutamyl-tRNA(Gln) + L-Glutamine + ATP + H2O (R03905, EC 6.3.5.7). Catalysed by aspartyl-tRNA(Asn)/glutamyl-tRNA(Gln) amidotransferase subunit A: gatA (GGGNBK_12710), gatA (GGGNBK_20810); aspartyl-tRNA(Asn)/glutamyl-tRNA(Gln) amidotransferase subunit B: gatB (GGGNBK_20805); aspartyl-tRNA(Asn)/glutamyl-tRNA(Gln) amidotransferase subunit C: gatC (GGGNBK_20815).
- L-Glutamyl-tRNA(Gln) <=> L-Glutamate. ATP + L-Glutamate + tRNA(Gln) <=> AMP + Diphosphate + L-Glutamyl-tRNA(Gln) (R03651, EC 6.1.1.24). Catalysed by nondiscriminating glutamyl-tRNA synthetase: gltX.
- 2',3'-Cyclic CMP <=> 3'-CMP. 2',3'-Cyclic CMP + H2O <=> 3'-CMP (R03929, EC 3.1.4.16). Catalysed by 2',3'-cyclic-nucleotide 2'-phosphodiesterase / 3'-nucleotidase: ushA; 2',3'-cyclic-nucleotide 2'-phosphodiesterase: ymdB.
- 3'-CMP <=> Cytidine. 3'-CMP + H2O <=> Cytidine + Orthophosphate (R02370, EC 3.1.3.6). Catalysed by 2',3'-cyclic-nucleotide 2'-phosphodiesterase / 3'-nucleotidase: ushA.
- 3-Hydroxyisovaleryl-CoA <=> 3-Methylcrotonyl-CoA. 3-Hydroxyisovaleryl-CoA <=> 3-Methylcrotonyl-CoA + H2O (R04137, EC 4.2.1.17). Catalysed by enoyl-CoA hydratase: GGGNBK_09380.
- 2-Aminoethylphosphonate <=> Phosphonoacetaldehyde. 2-Aminoethylphosphonate + Pyruvate <=> Phosphonoacetaldehyde + L-Alanine (R04152, EC 2.6.1.37). Catalysed by 2-aminoethylphosphonate-pyruvate transaminase: phnW (GGGNBK_00275).
- Globoside <=> alpha-D-Galactosyl-(1->4)-beta-D-galactosyl-(1->4)-beta-D-glucosyl-(1<->1)-ceramide. alpha-D-Galactosyl-(1->4)-beta-D-galactosyl-(1->4)-beta-D-glucosyl-(1<->1)-ceramide + N-Acetyl-D-galactosamine <=> Globoside + H2O (R04184, EC 3.2.1.52). Catalysed by hexosaminidase: GGGNBK_22840.
- (2S,3S)-3-Hydroxy-2-methylbutanoyl-CoA <=> 2-Methylbut-2-enoyl-CoA. (2S,3S)-3-Hydroxy-2-methylbutanoyl-CoA <=> 2-Methylbut-2-enoyl-CoA + H2O (R04204, EC 4.2.1.17). Catalysed by enoyl-CoA hydratase: GGGNBK_09380.
- 2-Methylbut-2-enoyl-CoA <=> (S)-2-Methylbutanoyl-CoA. (S)-2-Methylbutanoyl-CoA + Acceptor <=> 2-Methylbut-2-enoyl-CoA + Reduced acceptor (R03172, EC 1.3.8.1). Catalysed by butyryl-CoA dehydrogenase: aidB.
- N-Acetyl-D-galactosaminyl-(N-acetylneuraminyl)-D-galactosyl-D-glucosylceramide <=> GM3. N-Acetyl-D-galactosaminyl-(N-acetylneuraminyl)-D-galactosyl-D-glucosylceramide + H2O <=> GM3 + N-Acetyl-D-galactosamine (R04586, EC 3.2.1.52). Catalysed by hexosaminidase: GGGNBK_22840.
- Cortolone <=> Tetrahydrocortisone. Cortolone + NAD+ <=> Tetrahydrocortisone + NADH + H+ (R04831, EC 1.1.1.53). Catalysed by 3alpha(or 20beta)-hydroxysteroid dehydrogenase: fabG (GGGNBK_01655).
- Cortol <=> Urocortisol. Cortol + NAD+ <=> Urocortisol + NADH + H+ (R04834, EC 1.1.1.53). Catalysed by 3alpha(or 20beta)-hydroxysteroid dehydrogenase: fabG.
- Pregnanediol <=> Pregnanolone. Pregnanediol + NAD+ <=> Pregnanolone + NADH + H+ (R04847, EC 1.1.1.53). Catalysed by 3alpha(or 20beta)-hydroxysteroid dehydrogenase: fabG.
- L-Selenocysteine <=> L-Selenocystathionine. O-Phosphorylhomoserine + L-Selenocysteine <=> L-Selenocystathionine + Orthophosphate (R04944, EC 2.5.1.48). Catalysed by cystathionine gamma-synthase: metC.
- L-Selenocystathionine <=> Selenohomocysteine. L-Selenocystathionine + H2O <=> Selenohomocysteine + Ammonia + Pyruvate (R04941, EC 4.4.1.13). Catalysed by cysteine-S-conjugate beta-lyase: metC; cysteine-S-conjugate beta-lyase: malY.
- Selenohomocysteine <=> L-Selenomethionine. Selenohomocysteine + 5-Methyltetrahydropteroyltri-L-glutamate <=> L-Selenomethionine + Tetrahydropteroyltri-L-glutamate (R09365, EC 2.1.1.13, 2.1.1.14). Catalysed by 5-methyltetrahydrofolate--homocysteine methyltransferase: metH; 5-methyltetrahydropteroyltriglutamate--homocysteine methyltransferase: metE; methionine synthase / methylenetetrahydrofolate reductase (NADH): metF.
- L-Selenomethionine <=> Methaneselenol. L-Selenomethionine + H2O <=> Methaneselenol + Ammonia + 2-Oxobutanoate (R04770, EC 4.4.1.11). Catalysed by methionine-gamma-lyase: megL.
- L-Selenocysteine <=> L-Selenocystathionine. O-Succinyl-L-homoserine + L-Selenocysteine <=> L-Selenocystathionine + Succinate (R04946, EC 2.5.1.48). Catalysed by cystathionine gamma-synthase: metC.
- GA2 <=> Lactosylceramide. GA2 + H2O <=> Lactosylceramide + N-Acetyl-D-galactosamine (R03492, EC 3.2.1.52). Catalysed by hexosaminidase: GGGNBK_22840.
- 2',3'-Cyclic GMP <=> Guanosine 3'-phosphate. 2',3'-Cyclic GMP + H2O <=> Guanosine 3'-phosphate (R05135, EC 3.1.4.16). Catalysed by 2',3'-cyclic-nucleotide 2'-phosphodiesterase / 3'-nucleotidase: ushA; 2',3'-cyclic-nucleotide 2'-phosphodiesterase: ymdB.
- Guanosine 3'-phosphate <=> Guanosine. Guanosine 3'-phosphate + H2O <=> Guanosine + Orthophosphate (R02148, EC 3.1.3.6). Catalysed by 2',3'-cyclic-nucleotide 2'-phosphodiesterase / 3'-nucleotidase: ushA.
- trans-3-Chloroallyl aldehyde <=> trans-3-Chloro-2-propene-1-ol. trans-3-Chloro-2-propene-1-ol + NAD+ <=> trans-3-Chloroallyl aldehyde + NADH + H+ (R05233, EC 1.1.1.1). Catalysed by alcohol dehydrogenase, propanol-preferring: adhP.
- cis-3-Chloroallyl aldehyde <=> cis-3-Chloro-2-propene-1-ol. cis-3-Chloro-2-propene-1-ol + NAD+ <=> cis-3-Chloroallyl aldehyde + NADH + H+ (R05234, EC 1.1.1.1). Catalysed by alcohol dehydrogenase, propanol-preferring: adhP.
- Chloroacetic acid <=> Glycolate. Chloroacetic acid + H2O <=> Glycolate + Hydrochloric acid (R05287, EC 3.8.1.2). Catalysed by 2-haloacid dehalogenase: yjjG (GGGNBK_01025).
- 4-Chlorocatechol <=> 5-Chloro-2-hydroxymuconic semialdehyde. 4-Chlorocatechol + Oxygen <=> 5-Chloro-2-hydroxymuconic semialdehyde (R05406, EC 1.13.11.2). Catalysed by catechol 2,3-dioxygenase: catE.
- (R)-Lipoate <=> Lipoyl-AMP. ATP + (R)-Lipoate <=> Diphosphate + Lipoyl-AMP (R07770, EC 6.3.1.20). Catalysed by lipoate---protein ligase: lplA.
- scyllo-Inositol <=> 2,4,6/3,5-Pentahydroxycyclohexanone. scyllo-Inositol + NADP+ <=> 2,4,6/3,5-Pentahydroxycyclohexanone + NADPH + H+ (R09954, EC 1.1.1.-). Catalysed by scyllo-inositol 2-dehydrogenase (NADP+): mviM (GGGNBK_13345).
- (S)-2-Aminobutanoate <=> 2-Oxobutanoate. (S)-2-Aminobutanoate + 2-Oxoglutarate <=> 2-Oxobutanoate + L-Glutamate (R10991, EC 2.6.1.42). Catalysed by branched-chain amino acid aminotransferase: ilvE.
- (R)-Lipoate <=> Enzyme N6-(lipoyl)lysine. ATP + (R)-Lipoate + [Lipoyl-carrier protein]-L-lysine <=> Protein N6-(lipoyl)lysine + AMP + Diphosphate (R11143, EC 6.3.1.20). Catalysed by lipoate---protein ligase: lplA.
- Acyl-[acyl-carrier protein] <=> Acyl phosphate. Acyl-[acyl-carrier protein] + Orthophosphate <=> Acyl phosphate + Acyl-carrier protein (R12240, EC 2.3.1.274). Catalysed by phosphate acyltransferase: plsX (GGGNBK_07655).
- (R)-Lipoate <=> Lipoylprotein. ATP + (R)-Lipoate + Glycine cleavage system H <=> Lipoylprotein + AMP + Diphosphate (R12433, EC 6.3.1.20). Catalysed by lipoate---protein ligase: lplA.
- Dihydrolipoate <=> Dihydrolipoyl-AMP. ATP + Dihydrolipoate <=> Dihydrolipoyl-AMP + Diphosphate (R12434). Catalysed by lipoate---protein ligase: lplA.
- Acyl-[acyl-carrier protein] + Malonyl-[acyl-carrier protein] <=> 3-Oxoacyl-[acyl-carrier protein] + CO2 + Acyl-carrier protein (R02768, EC 2.3.1.179). Catalysed by 3-oxoacyl-[acyl-carrier-protein] synthase II: fabF.

## Other genes on the map
- atpB (GGGNBK_03810): F-type H+-transporting ATPase subunit a [K02108]
- atpF (GGGNBK_03820): F-type H+-transporting ATPase subunit b [K02109]
- atpE (GGGNBK_03815): F-type H+-transporting ATPase subunit c [K02110]
- atpA (GGGNBK_03830): F-type H+/Na+-transporting ATPase subunit alpha [K02111; EC 7.1.2.2, 7.2.2.1]
- atpD (GGGNBK_03840): F-type H+/Na+-transporting ATPase subunit beta [K02112; EC 7.1.2.2, 7.2.2.1]
- atpC (GGGNBK_03845): F-type H+-transporting ATPase subunit epsilon [K02114]
- atpG (GGGNBK_03835): F-type H+-transporting ATPase subunit gamma [K02115]
- cyoB (GGGNBK_05990): cytochrome c oxidase subunit I [K02274; EC 7.1.1.9]
- ctaD (GGGNBK_07150): cytochrome c oxidase subunit I [K02274; EC 7.1.1.9]
- cyoA (GGGNBK_05995): cytochrome c oxidase subunit II [K02275; EC 7.1.1.9]
- coxB (GGGNBK_07145): cytochrome c oxidase subunit II [K02275; EC 7.1.1.9]
- cyoC (GGGNBK_07155): cytochrome c oxidase subunit III [K02276; EC 7.1.1.9]
- ndh (GGGNBK_18235): NADH:quinone reductase (non-electrogenic) [K03885; EC 1.6.5.9]
- petC (GGGNBK_10000): quinol---cytochrome c reductase iron-sulfur subunit, bacillus type [K03886; EC 7.1.1.8]
- petB (GGGNBK_10005): quinol---cytochrome c reductase cytochrome b subunit, bacillus type [K03887; EC 7.1.1.8]
- cccA (GGGNBK_10010): quinol---cytochrome c reductase cytochrome c subunit, bacillus type [K03888; EC 7.1.1.8]
- ftsI (GGGNBK_07320): stage V sporulation protein D (sporulation-specific penicillin-binding protein) [K08384]
- GGGNBK_07315: PASTA domain-containing protein [K08724]
- aspB (GGGNBK_16480): L-glutamine---4-(methylsulfanyl)-2-oxobutanoate aminotransferase [K08969; EC 2.6.1.117]
- mrcB (GGGNBK_03545): penicillin-binding protein 2D [K21464; EC 2.4.99.28, 3.4.16.4]

## Modules complete in this genome
- Lysine biosynthesis, DAP dehydrogenase pathway, aspartate => lysine (M00526)
- Lysine biosynthesis, DAP aminotransferase pathway, aspartate => lysine (M00527)
- Valine/isoleucine biosynthesis, pyruvate => valine / 2-oxobutanoate => isoleucine (M00019)
- Cysteine biosynthesis, serine => cysteine (M00021)
- Shikimate pathway, phosphoenolpyruvate + erythrose-4P => chorismate (M00022)
- Riboflavin biosynthesis, plants and bacteria, GTP => riboflavin/FMN/FAD (M00125)
- C10-C20 isoprenoid biosynthesis, bacteria (M00364)
- Ornithine biosynthesis, glutamate => ornithine (M00028)
- Guanine ribonucleotide biosynthesis, IMP => GDP,GTP (M00050)
- Pyrimidine ribonucleotide biosynthesis, UMP => UDP/UTP,CDP/CTP (M00052)
- Deoxyribonucleotide biosynthesis, ADP/GDP/CDP/UDP => dATP/dGTP/dCTP/dUTP (M00053)
- Polyamine biosynthesis, arginine => agmatine => putrescine => spermidine (M00133)
- C1-unit interconversion, prokaryotes (M00140)
- Formaldehyde assimilation, ribulose monophosphate pathway (M00345)
- Histidine degradation, histidine => N-formiminoglutamate => glutamate (M00045)
- Citrate cycle, first carbon oxidation, oxaloacetate => 2-oxoglutarate (M00010)
- Citrate cycle, second carbon oxidation, 2-oxoglutarate => oxaloacetate (M00011)
- Glyoxylate cycle (M00012)
- Glycolysis, core module involving three-carbon compounds (M00002)
- Gluconeogenesis, oxaloacetate => fructose-6P (M00003)
- PRPP biosynthesis, ribose-5P => PRPP (M00005)
- Glycolysis (Embden-Meyerhof pathway), glucose => pyruvate (M00001)
- Pantothenate biosynthesis, valine/L-aspartate => pantothenate (M00119)
- Pentose phosphate pathway, non-oxidative phase, fructose-6P => ribose-5P (M00007)
- Citrate cycle (TCA cycle, Krebs cycle) (M00009)
- Proline biosynthesis, glutamate => proline (M00015)
- Coenzyme A biosynthesis, pantothenate => CoA (M00120)
- C5 isoprenoid biosynthesis, non-mevalonate pathway (M00096)
- Assimilatory sulfate reduction, sulfate => H2S (M00176)
- Cytochrome bc1 complex respiratory unit (M00151)
- Cytochrome c oxidase, prokaryotes (M00155)
- Cytochrome aa3-600 menaquinol oxidase (M00416)
- Isoleucine biosynthesis, threonine => 2-oxobutanoate => isoleucine (M00570)
- F-type ATPase, prokaryotes and chloroplasts (M00157)
- Phosphate acetyltransferase-acetate kinase pathway, acetyl-CoA => acetate (M00579)
- Leucine biosynthesis, 2-oxoisovalerate => 2-oxoisocaproate (M00432)
- Fatty acid biosynthesis, elongation (M00083)
- beta-Oxidation (M00087)
- Phosphatidylethanolamine (PE) biosynthesis, PA => PS => PE (M00093)
- Arginine biosynthesis, ornithine => arginine (M00844)
- Glycogen biosynthesis, glucose-1P => glycogen/starch (M00854)
- Lipoic acid biosynthesis, animals and bacteria, octanoyl-ACP => dihydrolipoyl-H => dihydrolipoyl-E2 (M00883)
- Proline degradation, proline => glutamate (M00970)
- Proline metabolism (M00972)
- Heme biosynthesis, bacteria, glutamyl-tRNA => coproporphyrin III => heme (M00926)
- UDP-GlcNAc biosynthesis, prokaryotes, Fru-6P => UDP-GlcNAc (M00909)
- Thiamine salvage pathway, HMP/HET => TMP (M00899)
- UDP-MurNAc biosynthesis, Fru-6P => UDP-MurNAc (M00995)
- PreQ1 biosynthesis, GTP => 7-Aminomethyl-7-deazaguanine (M00988)
- UDP-ManNAcA biosynthesis, UDP-GlcNAc => UDP-ManNAcA (M01014)
- dTDP-D-Fuc4NAc biosynthesis, Glc-1P => dTDP-D-Fuc4NAc (M01025)
